Microbial metabolism in diverse environments - Alkaliphilus oremlandii
KEGG pathway aoe01120
Organism: Alkaliphilus oremlandii (Prokaryotes > Bacteria > Clostridia > Alkaliphilus)
Derived from the reference map by orthology, which does not show that the pathway is active here.
Class: Pathway map

Pentose phosphate pathway, non-oxidative phase, fructose-6P => ribose-5P (module M00007, complete in this genome):
Step 1: D-Fructose 6-phosphate + D-Glyceraldehyde 3-phosphate <=> D-Erythrose 4-phosphate + D-Xylulose 5-phosphate (R01067, EC 2.2.1.1). Catalysed by transketolase: Clos_2266, Clos_2267.
Step 2: D-Erythrose 4-phosphate + D-Fructose 6-phosphate <=> Sedoheptulose 7-phosphate + D-Glyceraldehyde 3-phosphate. Sedoheptulose 7-phosphate + D-Glyceraldehyde 3-phosphate <=> D-Erythrose 4-phosphate + D-Fructose 6-phosphate (R08575, EC 2.2.1.2). Catalysed by transaldolase: Clos_2596.
Step 3: Sedoheptulose 7-phosphate + D-Glyceraldehyde 3-phosphate <=> D-Ribose 5-phosphate + D-Xylulose 5-phosphate (R01641, EC 2.2.1.1). Catalysed by transketolase: Clos_2266, Clos_2267.
Step 4: D-Xylulose 5-phosphate <=> D-Ribulose 5-phosphate. D-Ribulose 5-phosphate <=> D-Xylulose 5-phosphate (R01529, EC 5.1.3.1). Catalysed by ribulose-phosphate 3-epimerase: Clos_1436.
Step 5: D-Ribulose 5-phosphate <=> D-Ribose 5-phosphate. D-Ribose 5-phosphate <=> D-Ribulose 5-phosphate (R01056, EC 5.3.1.6). Catalysed by ribose 5-phosphate isomerase B: Clos_2573.

Phosphate acetyltransferase-acetate kinase pathway, acetyl-CoA => acetate (module M00579, complete in this genome):
Step 1: Acetyl-CoA <=> Acetyl phosphate. Acetyl-CoA + Orthophosphate <=> CoA + Acetyl phosphate (R00230, EC 2.3.1.8). Catalysed by putative phosphotransacetylase: Clos_1360.
Step 2: Acetyl phosphate <=> Acetate. ATP + Acetate <=> ADP + Acetyl phosphate (R00315, EC 2.7.2.1). Catalysed by acetate kinase: Clos_1447.

Reductive pentose phosphate cycle (Calvin cycle) (module M00165, partly present):
Step 1: CO2 + D-Ribulose 1,5-bisphosphate <=> 3-Phospho-D-glycerate. Reaction R00024. No gene is listed for this step.
Step 2: 3-Phospho-D-glycerate <=> 3-Phospho-D-glyceroyl phosphate. ATP + 3-Phospho-D-glycerate <=> ADP + 3-Phospho-D-glyceroyl phosphate (R01512, EC 2.7.2.3). Catalysed by phosphoglycerate kinase: Clos_0970.
Step 3: 3-Phospho-D-glyceroyl phosphate <=> D-Glyceraldehyde 3-phosphate. D-Glyceraldehyde 3-phosphate + Orthophosphate + NAD+ <=> 3-Phospho-D-glyceroyl phosphate + NADH + H+ (R01061, EC 1.2.1.12). Catalysed by glyceraldehyde 3-phosphate dehydrogenase (phosphorylating): Clos_0604, Clos_0716, Clos_0969.
Step 4: D-Glyceraldehyde 3-phosphate <=> Glycerone phosphate (R01015, EC 5.3.1.1). Catalysed by triosephosphate isomerase (TIM): Clos_0971.
Step 5: D-Glyceraldehyde 3-phosphate + Glycerone phosphate <=> D-Fructose 1,6-bisphosphate. D-Fructose 1,6-bisphosphate <=> Glycerone phosphate + D-Glyceraldehyde 3-phosphate (R01068, EC 4.1.2.13). Catalysed by fructose-bisphosphate aldolase, class II: Clos_0719.
Step 6: D-Fructose 1,6-bisphosphate <=> D-Fructose 6-phosphate. D-Fructose 1,6-bisphosphate + H2O <=> D-Fructose 6-phosphate + Orthophosphate (R00762, EC 3.1.3.11). Catalysed by fructose-1,6-bisphosphatase II: Clos_2595.
Step 7: D-Fructose 6-phosphate + D-Glyceraldehyde 3-phosphate <=> D-Erythrose 4-phosphate + D-Xylulose 5-phosphate. Reaction R01067 (Clos_2266, Clos_2267), as in step 1 of module M00007.
Step 8: D-Erythrose 4-phosphate + Glycerone phosphate <=> Sedoheptulose 1,7-bisphosphate. Sedoheptulose 1,7-bisphosphate <=> Glycerone phosphate + D-Erythrose 4-phosphate (R01829, EC 4.1.2.13). Catalysed by fructose-bisphosphate aldolase, class II: Clos_0719.
Step 9: From the product of step 7: D-Erythrose 4-phosphate + D-Fructose 6-phosphate <=> Sedoheptulose 7-phosphate + D-Glyceraldehyde 3-phosphate. Reaction R08575 (Clos_2596), as in step 2 of module M00007.
Step 10: From the product of step 8: Sedoheptulose 1,7-bisphosphate <=> Sedoheptulose 7-phosphate. Reaction R01845. No gene is listed for this step.
Step 11: Sedoheptulose 7-phosphate + D-Glyceraldehyde 3-phosphate <=> D-Ribose 5-phosphate + D-Xylulose 5-phosphate. Reaction R01641 (Clos_2266, Clos_2267), as in step 3 of module M00007.
Step 12: D-Ribose 5-phosphate <=> D-Ribulose 5-phosphate. Reaction R01056 (Clos_2573), as in step 5 of module M00007.
Step 13: From the product of step 11: D-Xylulose 5-phosphate <=> D-Ribulose 5-phosphate. Reaction R01529 (Clos_1436), as in step 4 of module M00007.
Step 14: D-Ribulose 5-phosphate <=> D-Ribulose 1,5-bisphosphate. Reaction R01523. No gene is listed for this step.

Further reactions:
- Acetyl-CoA <=> Malonyl-CoA. ATP + Acetyl-CoA + HCO3- <=> ADP + Orthophosphate + Malonyl-CoA (R00742, EC 6.4.1.2). Catalysed by acetyl-CoA carboxylase, biotin carboxylase subunit: Clos_0395; acetyl-CoA carboxylase carboxyl transferase subunit alpha: Clos_0397; acetyl-CoA carboxylase carboxyl transferase subunit beta: Clos_0396; acetyl-CoA carboxylase biotin carboxyl carrier protein: Clos_0394.
- Propenoyl-CoA <=> Propanoyl-CoA. Propanoyl-CoA + NADP+ <=> Propenoyl-CoA + NADPH + H+ (R00919, EC 1.3.1.-). Catalysed by acrylyl-CoA reductase (NADPH): Clos_0847.
- (S)-Methylmalonyl-CoA <=> (R)-Methylmalonyl-CoA. (R)-Methylmalonyl-CoA <=> (S)-Methylmalonyl-CoA (R02765, EC 5.1.99.1). Catalysed by methylmalonyl-CoA/ethylmalonyl-CoA epimerase: Clos_0439.
- (R)-Methylmalonyl-CoA <=> Succinyl-CoA (R00833, EC 5.4.99.2). Catalysed by methylmalonyl-CoA mutase, N-terminal domain: Clos_0436; methylmalonyl-CoA mutase, C-terminal domain: Clos_0437.
- Acetoacetyl-CoA <=> Acetyl-CoA. 2 Acetyl-CoA <=> CoA + Acetoacetyl-CoA (R00238, EC 2.3.1.9). Catalysed by acetyl-CoA C-acetyltransferase: Clos_0084, Clos_0258, Clos_2444.
- Acetaldehyde <=> Acetyl-CoA. Acetaldehyde + CoA + NAD+ <=> Acetyl-CoA + NADH + H+ (R00228, EC 1.2.1.10). Catalysed by acetaldehyde dehydrogenase (acetylating): Clos_0801, Clos_2387.
- Acetyl-CoA <=> Pyruvate. 2 Reduced ferredoxin + Acetyl-CoA + CO2 + 2 H+ <=> 2 Oxidized ferredoxin + Pyruvate + CoA (R01196, EC 1.2.7.1, 1.2.7.11). Catalysed by 2-oxoglutarate/2-oxoacid ferredoxin oxidoreductase subunit alpha: Clos_1571, Clos_2124, Clos_2410; 2-oxoglutarate/2-oxoacid ferredoxin oxidoreductase subunit beta: Clos_1570, Clos_2125, Clos_2409; pyruvate-ferredoxin/flavodoxin oxidoreductase: Clos_0237, Clos_1953.
- Acetyl-CoA <=> Pyruvate. Pyruvate + CoA + Oxidized flavodoxin <=> Acetyl-CoA + CO2 + Reduced flavodoxin (R10866, EC 1.2.8.1). Catalysed by pyruvate-ferredoxin/flavodoxin oxidoreductase: Clos_0237, Clos_1953.
- Pyruvate <=> Phosphoenolpyruvate. ATP + Pyruvate + Orthophosphate <=> AMP + Phosphoenolpyruvate + Diphosphate (R00206, EC 2.7.9.1). Catalysed by pyruvate, orthophosphate dikinase: Clos_1258.
- Succinate <=> Succinyl-CoA. ATP + Succinate + CoA <=> ADP + Orthophosphate + Succinyl-CoA (R00405, EC 6.2.1.5). Catalysed by succinyl-CoA synthetase alpha subunit: Clos_0624; succinyl-CoA synthetase beta subunit: Clos_0623.
- Succinyl-CoA <=> 2-Oxoglutarate. 2 Reduced ferredoxin + Succinyl-CoA + CO2 + 2 H+ <=> 2 Oxidized ferredoxin + 2-Oxoglutarate + CoA (R01197, EC 1.2.7.11, 1.2.7.3). Catalysed by 2-oxoglutarate/2-oxoacid ferredoxin oxidoreductase subunit alpha: Clos_1571, Clos_2124, Clos_2410; 2-oxoglutarate/2-oxoacid ferredoxin oxidoreductase subunit beta: Clos_1570, Clos_2125, Clos_2409; 2-oxoglutarate ferredoxin oxidoreductase subunit delta: Clos_1572, Clos_2411; 2-oxoglutarate ferredoxin oxidoreductase subunit gamma: Clos_1569, Clos_2408.
- (R)-3-Hydroxybutanoyl-CoA <=> Crotonoyl-CoA. (R)-3-Hydroxybutanoyl-CoA <=> Crotonoyl-CoA + H2O (R03027, EC 4.2.1.55). Catalysed by 3-hydroxybutyryl-CoA dehydratase: Clos_0090, Clos_1346.
- (2S)-Ethylmalonyl-CoA <=> (2R)-Ethylmalonyl-CoA (R09979, EC 5.1.99.1). Catalysed by methylmalonyl-CoA/ethylmalonyl-CoA epimerase: Clos_0439.
- 2-Oxoglutarate <=> L-Glutamate. L-Glutamate + NADP+ + H2O <=> 2-Oxoglutarate + Ammonia + NADPH + H+ (R00248, EC 1.4.1.13). Catalysed by glutamate synthase (NADPH) small chain: Clos_0064.
- Glycine <=> L-Serine. 5,10-Methylenetetrahydrofolate + Glycine + H2O <=> Tetrahydrofolate + L-Serine (R00945, EC 2.1.2.1). Catalysed by glycine hydroxymethyltransferase: Clos_1700.
- 2-Phospho-D-glycerate <=> Phosphoenolpyruvate. 2-Phospho-D-glycerate <=> Phosphoenolpyruvate + H2O (R00658, EC 4.2.1.11). Catalysed by enolase 1/2/3: Clos_0973.
- (3S)-3-Hydroxyadipyl-CoA <=> 3-Oxoadipyl-CoA. (3S)-3-Hydroxyadipyl-CoA + NAD+ <=> 3-Oxoadipyl-CoA + NADH + H+ (R06941, EC 1.1.1.157). Catalysed by 3-hydroxybutyryl-CoA dehydrogenase: Clos_0088.
- Formate + Tetrahydrofolate <=> 10-Formyltetrahydrofolate. Tetrahydrofolate + Formate + ATP <=> ADP + Orthophosphate + 10-Formyltetrahydrofolate (R00943, EC 6.3.4.3). Catalysed by formate--tetrahydrofolate ligase: Clos_2127.
- 10-Formyltetrahydrofolate <=> 5,10-Methenyltetrahydrofolate. 5,10-Methenyltetrahydrofolate + H2O <=> 10-Formyltetrahydrofolate + H+ (R01655, EC 3.5.4.9). Catalysed by methylenetetrahydrofolate dehydrogenase (NADP+) / methenyltetrahydrofolate cyclohydrolase: Clos_0249.
- 5,10-Methenyltetrahydrofolate <=> 5,10-Methylenetetrahydrofolate. 5,10-Methylenetetrahydrofolate + NADP+ <=> 5,10-Methenyltetrahydrofolate + NADPH (R01220, EC 1.5.1.5). Catalysed by methylenetetrahydrofolate dehydrogenase (NADP+) / methenyltetrahydrofolate cyclohydrolase: Clos_0249.
- 5,10-Methylenetetrahydrofolate <=> 5-Methyltetrahydrofolate. 5-Methyltetrahydrofolate + NAD+ <=> 5,10-Methylenetetrahydrofolate + NADH + H+ (R07168, EC 1.5.1.54). Catalysed by methylenetetrahydrofolate reductase (NADH): Clos_0078.
- Cadaverine <=> 5-Aminopentanal. Cadaverine + 2-Oxoglutarate <=> 5-Aminopentanal + L-Glutamate (R12214, EC 2.6.1.82). Catalysed by putrescine aminotransferase: Clos_2419.
- L-Aspartate <=> 4-Phospho-L-aspartate. ATP + L-Aspartate <=> ADP + 4-Phospho-L-aspartate (R00480, EC 2.7.2.4). Catalysed by aspartate kinase: Clos_0545.
- 4-Phospho-L-aspartate <=> L-Aspartate 4-semialdehyde. L-Aspartate 4-semialdehyde + Orthophosphate + NADP+ <=> 4-Phospho-L-aspartate + NADPH + H+ (R02291, EC 1.2.1.11). Catalysed by aspartate-semialdehyde dehydrogenase: Clos_1162.
- D-Fructose 6-phosphate <=> D-Fructose 1,6-bisphosphate. ATP + D-Fructose 6-phosphate <=> ADP + D-Fructose 1,6-bisphosphate (R00756, EC 2.7.1.11). Catalysed by 6-phosphofructokinase 1: Clos_0585.
- Oxaloacetate <=> Phosphoenolpyruvate. ATP + Oxaloacetate <=> ADP + Phosphoenolpyruvate + CO2 (R00341, EC 4.1.1.49). Catalysed by phosphoenolpyruvate carboxykinase (ATP): Clos_0884.
- Sulfite <=> Hydrogen sulfide. Hydrogen sulfide + 3 NADP+ + 3 H2O <=> Sulfite + 3 NADPH + 3 H+ (R00858, EC 1.8.1.2). Catalysed by anaerobic sulfite reductase subunit C: Clos_0462.
- Nitrite <=> Ammonia. Ammonia + 2 H2O + 6 Ferricytochrome c <=> Nitrite + 6 Ferrocytochrome c + 6 H+ (R05712, EC 1.7.2.2). Catalysed by nitrite reductase (cytochrome c-552): Nitrite reductase (cytochrome (Clos_2363).
- Acetaldehyde <=> Acetate. Acetaldehyde + NAD+ + H2O <=> Acetate + NADH + H+ (R00710, EC 1.2.1.3). Catalysed by aldehyde dehydrogenase (NAD+): Clos_0626.
- Acetylene <=> Ethylene. Acetylene + Reduced ferredoxin + 2 H+ + ATP + H2O <=> Ethylene + Oxidized ferredoxin + ADP + Orthophosphate (R05496, EC 1.18.6.1). Catalysed by nitrogenase iron protein NifH: Clos_0309.
- Propanoyl-CoA <=> Propenoyl-CoA. Propanoyl-CoA + NAD+ <=> Propenoyl-CoA + NADH + H+ (R10161, EC 1.3.1.95). Catalysed by acrylyl-CoA reductase (NADH): Clos_0168.
- Succinate <=> Succinyl-CoA. Succinyl-CoA + Acetate <=> Acetyl-CoA + Succinate (R10343, EC 2.8.3.18). Catalysed by succinyl-CoA:acetate CoA-transferase: Clos_0435.
- Pyruvate <=> Phosphoenolpyruvate. ATP + Pyruvate <=> ADP + Phosphoenolpyruvate (R00200, EC 2.7.1.40). Catalysed by pyruvate kinase: Clos_0586.
- Pyruvate <=> Acetyl-CoA. Pyruvate + CoA + NAD+ <=> Acetyl-CoA + CO2 + NADH + H+ (R00209, EC 1.2.1.104). Catalysed by dihydrolipoyl dehydrogenase: Clos_1037, Clos_2147, Clos_2376.
- (S)-3-Hydroxybutanoyl-CoA <=> Acetoacetyl-CoA. (S)-3-Hydroxybutanoyl-CoA + NADP+ <=> Acetoacetyl-CoA + NADPH + H+ (R01976, EC 1.1.1.157). Catalysed by 3-hydroxybutyryl-CoA dehydrogenase: Clos_0088.
- L-Glutamate <=> L-Glutamine. 2 L-Glutamate + NADP+ <=> L-Glutamine + 2-Oxoglutarate + NADPH + H+ (R00114, EC 1.4.1.13). Catalysed by glutamate synthase (NADPH) small chain: Clos_0064.
- L-Glutamate <=> 2-Oxoglutarate. L-Glutamate + NAD+ + H2O <=> 2-Oxoglutarate + Ammonia + NADH + H+ (R00243, EC 1.4.1.2). Catalysed by glutamate dehydrogenase: Clos_2459.
- 2-Oxoglutarate <=> Succinyl-CoA. 2-Oxoglutarate + CoA + NAD+ <=> Succinyl-CoA + CO2 + NADH + H+ (R08549, EC 1.2.1.105). Catalysed by dihydrolipoyl dehydrogenase: Clos_1037, Clos_2147, Clos_2376.
- L-Glutamyl-tRNA(Glu) <=> (S)-4-Amino-5-oxopentanoate. L-Glutamyl-tRNA(Glu) + NADPH + H+ <=> (S)-4-Amino-5-oxopentanoate + tRNA(Glu) + NADP+ (R04109, EC 1.2.1.70). Catalysed by glutamyl-tRNA reductase: Clos_1324.
- (S)-4-Amino-5-oxopentanoate <=> 5-Aminolevulinate. 5-Aminolevulinate <=> (S)-4-Amino-5-oxopentanoate (R02272, EC 5.4.3.8). Catalysed by glutamate-1-semialdehyde 2,1-aminomutase: Clos_1330.
- 5-Aminolevulinate <=> Porphobilinogen. 2 5-Aminolevulinate <=> Porphobilinogen + 2 H2O (R00036, EC 4.2.1.24). Catalysed by porphobilinogen synthase: Clos_1329.
- Porphobilinogen <=> Hydroxymethylbilane. 4 Porphobilinogen + H2O <=> Hydroxymethylbilane + 4 Ammonia (R00084, EC 2.5.1.61). Catalysed by hydroxymethylbilane synthase: Clos_1327.
- Hydroxymethylbilane <=> Uroporphyrinogen III. Hydroxymethylbilane <=> Uroporphyrinogen III + H2O (R03165, EC 4.2.1.75). Catalysed by uroporphyrinogen III methyltransferase / synthase: Clos_1328.
- Uroporphyrinogen III <=> Precorrin 2. 2 S-Adenosyl-L-methionine + Uroporphyrinogen III <=> 2 S-Adenosyl-L-homocysteine + Precorrin 2 (R03194, EC 2.1.1.107). Catalysed by uroporphyrinogen III methyltransferase / synthase: Clos_1328.
- Glycerone phosphate <=> Methylglyoxal. Glycerone phosphate <=> Methylglyoxal + Orthophosphate (R01016, EC 4.2.3.3). Catalysed by methylglyoxal synthase: Clos_0326.
- D-Ribose 5-phosphate <=> 5-Phospho-alpha-D-ribose 1-diphosphate. ATP + D-Ribose 5-phosphate <=> AMP + 5-Phospho-alpha-D-ribose 1-diphosphate (R01049, EC 2.7.6.1). Catalysed by ribose-phosphate pyrophosphokinase: Clos_2645.
- Glutaconyl-1-CoA <=> Crotonoyl-CoA. Glutaconyl-1-CoA <=> Crotonoyl-CoA + CO2 (R03028, EC 1.3.8.6, 7.2.4.5). Catalysed by carboxybiotin decarboxylase: Clos_0443; glutaconyl-CoA/methylmalonyl-CoA decarboxylase subunit gamma: Clos_0442; glutaconyl-CoA/methylmalonyl-CoA decarboxylase subunit delta: Clos_0441.
- L-Serine <=> O-Acetyl-L-serine. L-Serine + Acetyl-CoA <=> O-Acetyl-L-serine + CoA (R00586, EC 2.3.1.30). Catalysed by serine O-acetyltransferase: Clos_0468.
- Hydrogen sulfide + O-Acetyl-L-serine <=> Acetate + L-Cysteine. O-Acetyl-L-serine + Hydrogen sulfide <=> L-Cysteine + Acetate (R00897, EC 2.5.1.47). Catalysed by cysteine synthase: Clos_0825, Clos_1073.
- L-Serine <=> 5,10-Methylenetetrahydromethanopterin. L-Serine + 5,6,7,8-Tetrahydromethanopterin <=> 5,10-Methylenetetrahydromethanopterin + Glycine + H2O (R09099, EC 2.1.2.1). Catalysed by glycine hydroxymethyltransferase: Clos_1700.
- 2-Phospho-D-glycerate <=> 3-Phospho-D-glycerate (R01518, EC 5.4.2.12). Catalysed by 2,3-bisphosphoglycerate-independent phosphoglycerate mutase: Clos_0972.
- 4-Hydroxybenzoate <=> Phenol. 4-Hydroxybenzoate <=> Phenol + CO2 (R01238, EC 4.1.1.61). Catalysed by flavin prenyltransferase: Clos_0364.
- Formate <=> CO2. Formate + NAD+ <=> H+ + CO2 + NADH (R00519, EC 1.17.1.9). Catalysed by formate dehydrogenase major subunit: Clos_0277.
- Nicotinate <=> 6-Hydroxynicotinate. Nicotinate + NADP+ + H2O <=> 6-Hydroxynicotinate + NADPH + H+ (R01720, EC 1.17.1.5). Catalysed by nicotinate dehydrogenase FAD-subunit: Clos_0375; nicotinate dehydrogenase large molybdopterin subunit: Clos_0377.
- L-Aspartate 4-semialdehyde <=> (2S,4S)-4-Hydroxy-2,3,4,5-tetrahydrodipicolinate. L-Aspartate 4-semialdehyde + Pyruvate <=> (2S,4S)-4-Hydroxy-2,3,4,5-tetrahydrodipicolinate + H2O (R10147, EC 4.3.3.7). Catalysed by 4-hydroxy-tetrahydrodipicolinate synthase: Clos_1163.
- Xanthine <=> Urate. Xanthine + NAD+ + H2O <=> Urate + NADH + H+ (R02103, EC 1.17.1.4). Catalysed by xanthine dehydrogenase FAD-binding subunit: Clos_0877.
- (S)-Allantoin <=> Allantoate. (S)-Allantoin + H2O <=> Allantoate (R02425, EC 3.5.2.5). Catalysed by allantoinase: Clos_0362.
- Ammonia <=> L-Glutamine. ATP + L-Glutamate + Ammonia <=> ADP + Orthophosphate + L-Glutamine (R00253, EC 6.3.1.2). Catalysed by glutamine synthetase: Clos_2098.
- 3'-Phosphoadenylyl sulfate <=> Adenylyl sulfate. 3'-Phosphoadenylyl sulfate + H2O <=> Adenylyl sulfate + Orthophosphate (R00508, EC 3.1.3.7). Catalysed by bifunctional oligoribonuclease and PAP phosphatase NrnA: Clos_1530.
- Hydrogen sulfide <=> Sulfite. Sulfite + 3 NADH + 3 H+ <=> Hydrogen sulfide + 3 NAD+ + 3 H2O (R10146). Catalysed by anaerobic sulfite reductase subunit C: Clos_0462.
- Nitrogen <=> Ammonia. 16 ATP + Nitrogen + 8 Reduced ferredoxin + 8 H+ + 16 H2O <=> 16 Orthophosphate + 16 ADP + 8 Oxidized ferredoxin + 2 Ammonia + Hydrogen (R05185, EC 1.18.6.1). Catalysed by nitrogenase iron protein NifH: Clos_0309.
- Thiosulfate <=> Sulfite. Thiosulfate + Cyanide ion <=> Sulfite + Thiocyanate (R01931, EC 2.8.1.1). Catalysed by thiosulfate/3-mercaptopyruvate sulfurtransferase: Clos_0398.
- Carbamoyl phosphate <=> Ammonia + CO2. ATP + Ammonia + HCO3- <=> ADP + Carbamoyl phosphate + H2O (R00150, EC 2.7.2.2). Catalysed by carbamate kinase: Clos_2181.
- O-Phospho-L-serine <=> L-Serine. O-Phospho-L-serine + H2O <=> L-Serine + Orthophosphate (R00582, EC 3.1.3.3). Catalysed by phosphoserine phosphatase: Clos_0343; phosphoserine phosphatase: Clos_1567.
- D-Fructose 1-phosphate <=> Glycerone phosphate. D-Fructose 1-phosphate <=> Glycerone phosphate + D-Glyceraldehyde (R02568, EC 4.1.2.13). Catalysed by fructose-bisphosphate aldolase, class II: Clos_0719.
- Butanal <=> Butanoyl-CoA. Butanal + CoA + NAD+ <=> Butanoyl-CoA + NADH + H+ (R01172, EC 1.2.1.10). Catalysed by acetaldehyde dehydrogenase (acetylating): Clos_0801, Clos_2387.
- Butanoyl-CoA <=> Crotonoyl-CoA. Butanoyl-CoA + FAD <=> FADH2 + Crotonoyl-CoA (R01175, EC 1.3.8.1). Catalysed by butyryl-CoA dehydrogenase: Clos_0091, Clos_0636.
- L-Homoserine <=> O-Phospho-L-homoserine. ATP + L-Homoserine <=> ADP + O-Phospho-L-homoserine (R01771, EC 2.7.1.39). Catalysed by homoserine kinase: Clos_1955.
- O-Phospho-L-homoserine <=> L-Threonine. O-Phospho-L-homoserine + H2O <=> L-Threonine + Orthophosphate (R01466, EC 4.2.3.1). Catalysed by threonine synthase: Clos_1954.
- L-Threonine <=> Glycine. L-Threonine <=> Glycine + Acetaldehyde (R00751, EC 4.1.2.48). Catalysed by threonine aldolase: Clos_2339.
- L-Homoserine <=> L-Aspartate 4-semialdehyde. L-Homoserine + NAD+ <=> L-Aspartate 4-semialdehyde + NADH + H+ (R01773, EC 1.1.1.3). Catalysed by homoserine dehydrogenase: Clos_2186.
- L-Homoserine <=> L-Aspartate 4-semialdehyde. L-Homoserine + NADP+ <=> L-Aspartate 4-semialdehyde + NADPH + H+ (R01775, EC 1.1.1.3). Catalysed by homoserine dehydrogenase: Clos_2186.
- LL-2,6-Diaminoheptanedioate <=> meso-2,6-Diaminoheptanedioate (R02735, EC 5.1.1.7). Catalysed by diaminopimelate epimerase: Clos_1420.
- Oxamate + Carbamoyl phosphate <=> Oxalureate. Carbamoyl phosphate + Oxamate <=> Orthophosphate + Oxalureate (R02937, EC 2.1.3.5). Catalysed by oxamate carbamoyltransferase subunit AllF: Clos_0871.
- D-Allose 6-phosphate <=> D-Allulose 6-phosphate (R09030, EC 5.3.1.6). Catalysed by ribose 5-phosphate isomerase B: Clos_2573.
- 3-Hydroxy-3-(4-methylpent-3-en-1-yl)glutaryl-CoA <=> 7-Methyl-3-oxo-6-octenoyl-CoA. 3-Hydroxy-3-(4-methylpent-3-en-1-yl)glutaryl-CoA <=> 7-Methyl-3-oxo-6-octenoyl-CoA + Acetate (R08090, EC 4.1.3.4). Catalysed by hydroxymethylglutaryl-CoA lyase: Clos_0815.
- 2,3,4,5-Tetrahydrodipicolinate <=> (2S,4S)-4-Hydroxy-2,3,4,5-tetrahydrodipicolinate. 2,3,4,5-Tetrahydrodipicolinate + NAD+ + H2O <=> (2S,4S)-4-Hydroxy-2,3,4,5-tetrahydrodipicolinate + NADH + H+ (R04198, EC 1.17.1.8). Catalysed by 4-hydroxy-tetrahydrodipicolinate reductase: Clos_1164.
- 2,3,4,5-Tetrahydrodipicolinate <=> (2S,4S)-4-Hydroxy-2,3,4,5-tetrahydrodipicolinate. 2,3,4,5-Tetrahydrodipicolinate + NADP+ + H2O <=> (2S,4S)-4-Hydroxy-2,3,4,5-tetrahydrodipicolinate + NADPH + H+ (R04199, EC 1.17.1.8). Catalysed by 4-hydroxy-tetrahydrodipicolinate reductase: Clos_1164.
- Chloroacetaldehyde <=> Chloroacetic acid. Chloroacetaldehyde + NAD+ + H2O <=> Chloroacetic acid + NADH + H+ (R05286, EC 1.2.1.3). Catalysed by aldehyde dehydrogenase (NAD+): Clos_0626.
- Chloroacetic acid <=> Glycolate. Chloroacetic acid + H2O <=> Glycolate + Hydrochloric acid (R05287, EC 3.8.1.2). Catalysed by 2-haloacid dehalogenase: Clos_2741.
- trans-3-Chloroallyl aldehyde <=> trans-3-Chloroacrylic acid. trans-3-Chloroallyl aldehyde + H2O <=> trans-3-Chloroacrylic acid + 2 H+ (R05237, EC 1.2.1.3). Catalysed by aldehyde dehydrogenase (NAD+): Clos_0626.
- cis-3-Chloroallyl aldehyde <=> cis-3-Chloroacrylic acid. cis-3-Chloroallyl aldehyde + H2O <=> cis-3-Chloroacrylic acid + 2 H+ (R05238, EC 1.2.1.3). Catalysed by aldehyde dehydrogenase (NAD+): Clos_0626.
- 3-Hydroxy-5-oxohexanoate <=> 3-Hydroxy-5-oxohexanoyl-CoA. 3-Hydroxy-5-oxohexanoate + Acetyl-CoA <=> 3-Hydroxy-5-oxohexanoyl-CoA + Acetate (R07832, EC 2.8.3.8). Catalysed by acetate CoA/acetoacetate CoA-transferase alpha subunit: Clos_2361; acetate CoA/acetoacetate CoA-transferase beta subunit: Clos_2360.

Modules complete in this genome:
- Pentose phosphate pathway, non-oxidative phase, fructose-6P => ribose-5P (M00007)
- Phosphate acetyltransferase-acetate kinase pathway, acetyl-CoA => acetate (M00579)

Related pathways:
- Glycolysis / Gluconeogenesis; Citrate cycle (TCA cycle); Pentose phosphate pathway; Fructose and mannose metabolism; Purine metabolism; Glycine, serine and threonine metabolism; Lysine biosynthesis; Lysine degradation; Tyrosine metabolism; Phenylalanine metabolism; Benzoate degradation; Pyruvate metabolism; Chloroalkane and chloroalkene degradation; Aminobenzoate degradation; Glyoxylate and dicarboxylate metabolism; Methane metabolism; Carbon fixation by Calvin cycle; Other carbon fixation pathways; Nicotinate and nicotinamide metabolism; Nitrogen metabolism; Sulfur metabolism
